One subsystem of AGORA2 Klebsiella pneumoniae subsp pneumoniae WGLW1, a genome-scale metabolic model of Klebsiella pneumoniae subsp pneumoniae WGLW1, version 2.01: 3 reactions and 7 genes.
Reactions are grouped by the subsystem they have in other AGORA2 strains.

1. 3-Sulfoalanine Carboxy-Lyase, EC 4.1.1.15, 4.1.1.29
   L-cysteate(1-) + H+ → CO2 + Taurine  (cytoplasm)
   Genes: WP_004149805.1

2. L-arginine:taurine amidinotransferase
   L-arginine + Taurine ⇌ Ornithine + Taurocyamine  (cytoplasm)
   Genes: HMPREF1305_RS01200 or WP_004177463.1 or HMPREF1305_RS04155 or WP_004174884.1 or HMPREF1305_RS18650

3. Hypotaurine:NAD+ Oxidoreductase
   H2O + Hypotaurine + NAD+ ⇌ H+ + NADH + Taurine  (cytoplasm)
   Genes: WP_002921271.1

Genes: WP_004149805.1, HMPREF1305_RS01200, WP_004177463.1, HMPREF1305_RS04155, WP_004174884.1, HMPREF1305_RS18650, WP_002921271.1

Subsystem: Taurine and hypotaurine metabolism